Model Exported from COBRA Toolbox (hongzhonglu/yeast_GEM_multi_omics_analysis): C5-branched dibasic acid metabolism
Organism: Saccharomyces cerevisiae S288C
4 reactions and 3 genes.

1. itaconate-CoA ligase (ADP-forming) (r_0668)
   ATP + CoA + itaconate <-> ADP + itaconyl-CoA + phosphate  (cytoplasm)
   Genes: LSC2 [YGR244C] and LSC1 [YOR142W]

2. spontaneous cis-aconitate(3-) to trans-aconitate (r_1008)
   cis-aconitate <-> trans-aconitate  (cytoplasm)

3. spontaneous cis-aconitate(3-) to trans-aconitate (r_1009)
   cis-aconitate <-> trans-aconitate  (cytoplasm)

4. trans-aconitate 3-methyltransferase (r_1046)
   S-adenosyl-L-methionine + trans-aconitate -> (2E)-3-(methoxycarbonyl)pent-2-enedioic acid + S-adenosyl-L-homocysteine  (cytoplasm)
   Genes: TMT1 [YER175C]

Genes: LSC2, LSC1, TMT1